Propanoate metabolism in Salmonella enterica subsp enterica serovar Hartford str 2012K 0272
Subsystem of AGORA2 Salmonella enterica subsp enterica serovar Hartford str 2012K 0272, a genome-scale metabolic model of Salmonella enterica subsp enterica serovar Hartford str 2012K 0272, version 2.01. It holds 16 reactions and 34 genes.

1. S Propane 1 2 diol dehydratase, EC 4.2.1.28
   (S)-propane-1,2-diol -> H2O + Propanal  (cytosol)
   Genes: (L092_RS0108065 or WP_001256896.1) or (WP_000405050.1 or L092_RS0108060)

2. 2-Hydroxybutyrate:NAD+ Oxidoreductase, EC 1.1.1.27
   2-Hydroxybutyrate + NAD+ <-> 2-Oxobutanoate + H+ + NADH  (cytosol)
   Genes: L092_RS0121090

3. 2-Oxobutanoate formate lyase, EC 2.3.1.54
   2-Oxobutanoate + CoA -> Formate + Propanoyl-CoA  (cytosol)
   Genes: (L092_RS0119270 or L092_RS0111850 or L092_RS0100610 or L092_RS0106005) or L092_RS0119270

4. 2-Methylcitrate Synthase, EC 2.3.3.5
   H2O + Oxaloacetate + Propanoyl-CoA -> 2-methylcitrate(3-) + CoA + H+  (cytosol)
   Genes: (WP_000132748.1 or L092_RS0111540) or L092_RS0112565

5. 2-methylcitrate dehydratase, EC 4.2.1.79
   2-methylcitrate(3-) -> (Z)-but-2-ene-1,2,3-tricarboxylate + H2O  (cytosol)
   Genes: L092_RS0111535 or WP_001272706.1

6. 2-methylisocitrate dehydratase, EC 4.2.1.99
   (Z)-but-2-ene-1,2,3-tricarboxylate + H2O -> (2S,3R)-3-hydroxybutane-1,2,3-tricarboxylate  (cytosol)

7. methylisocitrate lyase, EC 4.1.3.30
   (2S,3R)-3-hydroxybutane-1,2,3-tricarboxylate <-> Pyruvate + Succinate  (cytosol)
   Genes: L092_RS0111545 or WP_000052223.1

8. Malonyl CoA pyruvate carboxytransferase
   Malonyl-CoA + Pyruvate <-> Acetyl-CoA + Oxaloacetate  (cytosol)
   Genes: L092_RS0104355

9. S 2 Methyl 3 oxopropanoyl CoA pyruvate carboxyltransferase
   (S)-methylmalonyl-CoA(5-) + Pyruvate <-> Oxaloacetate + Propanoyl-CoA  (cytosol)
   Genes: L092_RS0104355

10. Phosphate acetyltransferase, EC 2.3.1.8
   phosphate + Propanoyl-CoA -> CoA + Propanoyl phosphate  (cytosol)
   Genes: WP_000086692.1 or L092_RS0117440

11. Propionate kinase, EC 2.7.2.1
   ADP + Propanoyl phosphate <-> ATP + Propionate  (cytosol)
   Genes: (L092_RS0119275 or L092_RS0117445 or WP_000095689.1) or (WP_000120647.1 or L092_RS0119275) or L092_RS0107980 or (WP_000120647.1 or L092_RS0119275)

12. Acetate Coenzyme A Ligase (ADP-Forming), EC 6.2.1.13
   ATP + CoA + Propionate -> ADP + phosphate + Propanoyl-CoA  (cytosol)
   Genes: (L092_RS0111530 or WP_000010210.1) and (L092_RS0105205 or WP_000083877.1)

13. Acetyl Coenzyme A Synthase (Propionate), EC 6.2.1.17
   ATP + CoA + Propionate -> AMP + Propanoyl-CoA + Diphosphate  (cytosol)
   Genes: L092_RS0111530 or WP_000010210.1

14. 3-Hydroxypropionate Dehydrogenase, EC 1.1.1.59
   3-hydroxypropionate + NAD+ <-> H+ + 3-oxopropanoate + NADH  (cytosol)
   Genes: L092_RS0106185

15. 3-Oxopropanoate:NADP+ oxidoreductase (decarboxylating, CoA-acetylating)
   CoA + 3-oxopropanoate + NADP+ <-> H+ + Malonyl-CoA + NADPH  (cytosol)
   Genes: WP_001289141.1 or WP_000799940.1 or L092_RS0121890

16. Acetoacetyl Coenzyme A:Acetate Coa-Transferase, EC 6.2.1.16
   Acetoacetate + ATP + CoA -> Acetoacetyl-CoA + AMP + Diphosphate  (cytosol)
   Genes: (WP_000758418.1 or L092_RS0114070) and unknown gene